Cardiolipin Biosynthesis CL(16:0/17:0/20:0/23:0) (SMP0664360)

Organism: Rattus norvegicus
Category: Metabolite Pathway / Metabolic
Propagated by homology from SMP0223850

Description:
Cardiolipin (CL) is an important component of the inner mitochondrial membrane where it constitutes about 20% of the total lipid composition. It is essential for the optimal function of numerous enzymes that are involved in mitochondrial energy metabolism (Wikipedia). Cardiolipin biosynthesis occurs mainly in the mitochondria, but there also exists an alternative synthesis route for CDP-diacylglycerol that takes place in the endoplasmic reticulum. This second route may supplement this pathway. All membrane-localized enzymes are coloured dark green in the image. First, dihydroxyacetone phosphate (or glycerone phosphate) from glycolysis is used by the cytosolic enzyme glycerol-3-phosphate dehydrogenase [NAD(+)] to synthesize sn-glycerol 3-phosphate. Second, the mitochondrial outer membrane enzyme glycerol-3-phosphate acyltransferase esterifies an acyl-group to the sn-1 position of sn-glycerol 3-phosphate to form 1-acyl-sn-glycerol 3-phosphate (lysophosphatidic acid or LPA). Third, the enzyme 1-acyl-sn-glycerol-3-phosphate acyltransferase converts LPA into phosphatidic acid (PA or 1,2-diacyl-sn-glycerol 3-phosphate) by esterifying an acyl-group to the sn-2 position of the glycerol backbone. PA is then transferred to the inner mitochondrial membrane to continue cardiolipin synthesis. Fourth, magnesium-dependent phosphatidate cytidylyltransferase catalyzes the conversion of PA into CDP-diacylglycerol. Fifth, CDP-diacylglycerol--glycerol-3-phosphate 3-phosphatidyltransferase synthesizes phosphatidylglycerophosphate (PGP). Sixth, phosphatidylglycerophosphatase and protein-tyrosine phosphatase dephosphorylates PGP to form phosphatidylglycerol (PG). Last, cardiolipin synthase catalyzes the synthesis of cardiolipin by transferring a phosphatidyl group from a second CDP-diacylglycerol to PG. It requires a divalent metal cation cofactor.

References:
PMID 15057822, PMID 22673903, PMID 15489334, PMID 15632090